Cysteine Metabolism in an organism or community that the file does not name
Subsystem of SRR9220675.asm1 (Gibbons-Lab/2021_microbiome_course_data), a genome-scale metabolic model of an organism or community that the file does not name. It holds 13 reactions and 13 genes.
The model file names no subsystems; reactions are grouped by the subsystem or pathway that their identifiers have in BiGG, VMH, KEGG or MetaCyc, so a group may be only a fragment of its pathway.

- 3-Sulfino-L-alanine + 2-Oxoglutarate + H+ <-> 3-Sulfinopyruvate + L-Glutamate in the cytosol. 3-sulfino-alanine transaminase (irreversible) (EC 2.6.1.1), encoded by k141_45_3 or k141_4_8. MetaNetX MNXR94980.
- Cys Gly + H2O -> L-Cysteine + Glycine in the cytosol. Alanyl aminopeptidase (cys-gly) (EC 3.4.11.1, 3.4.11.2, 3.4.11.23, 3.4.13.-, 3.4.13.18), encoded by k141_27_7 or k141_82_64 or k141_95_44. Rhea 28783, 28784; KEGG R00899; MetaNetX MNXR95828.
- L-Cysteine + H2O -> Hydrogen sulfide + Ammonium + Pyruvate in the cytosol. Cysteine Desulfhydrase (EC 4.4.1.1, 4.4.1.28, 4.4.1.8), encoded by k141_29_9 or k141_49_52 or k141_58_5. Rhea 24931, 24932; KEGG R00782; MetaNetX MNXR96994.
- O-Acetyl-L-serine + Hydrogen sulfide -> Acetate + L-Cysteine + H+ in the cytosol. Cysteine synthase (EC 2.5.1.47, 2.5.1.65), encoded by k141_2_32 or k141_49_52. Rhea 14829, 14830; KEGG R00897; MetaNetX MNXR97007.
- 2-Oxoglutarate + L-Cysteine -> L-Glutamate + Mercaptopyruvate in the cytosol. Cysteine transaminase (EC 2.6.1.1, 2.6.1.3), encoded by k141_45_3 or k141_4_8. Rhea 17441, 17442; KEGG R00895, R00896; MetaNetX MNXR96990.
- O-Acetyl-L-serine + Hydrogen sulfide -> Acetate + L-Cysteine + H+ in the cytosol. Cysteine synthase (EC 2.5.1.47, 2.5.1.65), encoded by k141_2_32. Rhea 14829, 14830; KEGG R00897; MetaNetX MNXR97007.
- 3-Sulfino-L-alanine + 2-Oxoglutarate + H+ -> 3-Sulfinopyruvate + L-Glutamate in the cytosol. ASPA2, encoded by k141_4_8.
- 3'-Phosphoadenylyl sulfate + Reduced thioredoxin -> 2 H+ + Adenosine 3',5'-bisphosphate + Sulfite + Oxidized thioredoxin in the cytosol. Phosphoadenylyl-sulfate reductase (thioredoxin) (EC 1.8.4.8), encoded by k141_55_19. KEGG R02021; MetaNetX MNXR102376.
- 5 H+ + 3 NADPH + Sulfite -> 3 H2O + Hydrogen sulfide + 3 NADP+ in the cytosol. Sulfite reductase (NADPH2) (EC 1.8.1.2), encoded by k141_54_26. Rhea 13801, 13802; KEGG R00858; MetaNetX MNXR104650.
- Acetyl-CoA + L-Serine <-> O-Acetyl-L-serine + CoA in the cytosol. Serine O-acetyltransferase (EC 2.3.1.30), encoded by k141_78_29. Rhea 24560, 24561; KEGG R00586; MetaNetX MNXR104275.
- O-Acetyl-L-serine + Reduced thioredoxin + Thiosulfate -> Acetate + L-Cysteine + H+ + Sulfite + Oxidized thioredoxin in the cytosol. Cysteine synthase  Thiosulfate (EC 2.5.1.47, 2.5.1.49, 4.2.99.8), encoded by k141_2_32 or k141_49_52. KEGG R04859; MetaNetX MNXR95636.
- O-Acetyl-L-serine + Thiosulfate -> Acetate + S-Sulfo-L-cysteine in the cytosol. O-acetyl-L-serine sulfhydrylase (EC 2.5.1.47), encoded by k141_2_32 or k141_6_7. Rhea 30891, 30892; KEGG R03132; MetaNetX MNXR95415.
- 2 Reduced glutathione + S-Sulfo-L-cysteine -> L-Cysteine + Oxidized glutathione + H+ + Sulfite in the cytosol. S-sulfo-L-cysteine sulfite lyase, no gene assigned. MetaNetX MNXR104299.